Phosphatidylcholine Biosynthesis PC(22:5(4Z,7Z,10Z,13Z,16Z)/20:2(11Z,14Z)) (PW132916)

Organism: Mus musculus
Category: Metabolic
Propagated by homology from PW015796

Summary:
Phosphatidylcholines (PC) are a class of phospholipids that incorporate a phosphocholine headgroup into a diacylglycerol backbone. They are the most abundant phospholipid in eukaryotic cell membranes and has both structural and signalling roles. In eukaryotes, there exist two phosphatidylcholine biosynthesis pathways: the Kennedy pathway and the methylation pathway. The Kennedy pathway begins with the direct phosphorylation of free choline into phosphocholine followed by conversion into CDP-choline and subsequently phosphatidylcholine. It is the major synthesis route in animals. The methylation pathway involves the 3 successive methylations of phosphatidylethanolamine to form phosphatidylcholine. The first reaction of the Kennedy pathway involves the cytosol-localized enzyme choline/ethanolamine kinase catalyzing the conversion of choline into phosphocholine. Second, choline-phosphate cytidylyltransferase, localized to the endoplasmic reticulum membrane, catalyzes the conversion of phosphocholine to CDP-choline. Last, choline/ethanolaminephosphotransferase catalyzes phosphatidylcholine biosynthesis from CDP-choline. It requires either magnesium or manganese ions as cofactors. A parallel Kennedy pathway forms phosphatidylethanolamine from ethanolamine - the only difference being a different enzyme, ethanolamine-phosphate cytidylyltransferase, catalyzing the second step. Phosphatidylethanolamine is also synthesized from phosphatidylserine in the mitochondrial membrane by phosphatidylserine decarboxylase. Phosphatidylethanolamine funnels into the methylation pathway in which phosphatidylethanolamine N-methyltransferase (PEMT) then catalyzes three sequential N-methylation steps to convert phosphatidylethanolamine to phosphatidylcholine. PEMT uses S-adenosyl-L-methionine as a methyl donor.

Proteins:
Ethanolamine-phosphate cytidylyltransferase (Pcyt2, Q922E4); Phosphatidylethanolamine N-methyltransferase (Pemt, Q61907); Phosphatidylethanolamine N-methyltransferase (Pemt, Q8R0I1); Choline-phosphate cytidylyltransferase; Choline/ethanolamine kinase; Choline/EthanolaminePhosphoTransferase

Genes in the diagram:
Chka, Cept1

Metabolites:
Adenosine diphosphate; Adenosine triphosphate; Carbon dioxide; CDP-Choline; CDP-ethanolamine; Choline; Cytidine monophosphate; Cytidine triphosphate; DG(22:5(4Z,7Z,10Z,13Z,16Z)/20:2(11Z,14Z)/0:0); Ethanolamine; Hydrogen Ion; O-Phosphoethanolamine; PC(22:5(4Z,7Z,10Z,13Z,16Z)/20:2(11Z,14Z)); PE(22:5(4Z,7Z,10Z,13Z,16Z)/20:2(11Z,14Z)); PE-NMe(22:5(4Z,7Z,10Z,13Z,16Z)/20:2(11Z,14Z)); PE-NMe2(22:5(4Z,7Z,10Z,13Z,16Z)/20:2(11Z,14Z)); Phosphorylcholine; PS(22:5(4Z,7Z,10Z,13Z,16Z)/20:2(11Z,14Z)); Pyrophosphate; S-Adenosylhomocysteine; S-Adenosylmethionine

Reactions among these elements:
1. Ethanolamine + Adenosine triphosphate => O-Phosphoethanolamine + Adenosine diphosphate + Hydrogen Ion; catalyst: Choline/ethanolamine kinase (Chka)
2. Cytidine triphosphate + O-Phosphoethanolamine => Pyrophosphate + CDP-ethanolamine; catalyst: Ethanolamine-phosphate cytidylyltransferase (Pcyt2)
3. CDP-ethanolamine + DG(22:5(4Z,7Z,10Z,13Z,16Z)/20:2(11Z,14Z)/0:0) => Cytidine monophosphate + PE(22:5(4Z,7Z,10Z,13Z,16Z)/20:2(11Z,14Z)); catalyst: Choline/ethanolaminephosphotransferase
4. S-Adenosylmethionine + PE(22:5(4Z,7Z,10Z,13Z,16Z)/20:2(11Z,14Z)) => S-Adenosylhomocysteine + PE-NMe(22:5(4Z,7Z,10Z,13Z,16Z)/20:2(11Z,14Z)); catalyst: Phosphatidylethanolamine N-methyltransferase
5. PE-NMe(22:5(4Z,7Z,10Z,13Z,16Z)/20:2(11Z,14Z)) + S-Adenosylmethionine => PE-NMe2(22:5(4Z,7Z,10Z,13Z,16Z)/20:2(11Z,14Z)) + S-Adenosylhomocysteine; catalyst: Phosphatidylethanolamine N-methyltransferase
6. S-Adenosylmethionine + PE-NMe2(22:5(4Z,7Z,10Z,13Z,16Z)/20:2(11Z,14Z)) => S-Adenosylhomocysteine + PC(22:5(4Z,7Z,10Z,13Z,16Z)/20:2(11Z,14Z)); catalyst: Phosphatidylethanolamine N-methyltransferase
7. Choline + Adenosine triphosphate => Phosphorylcholine + Adenosine diphosphate; catalyst: Choline/ethanolamine kinase (Chka)
8. Phosphorylcholine + Cytidine triphosphate + Hydrogen Ion => CDP-Choline + Pyrophosphate; catalyst: Choline-phosphate cytidylyltransferase (Pcyt1a)
9. CDP-Choline + DG(22:5(4Z,7Z,10Z,13Z,16Z)/20:2(11Z,14Z)/0:0) => Cytidine monophosphate + Hydrogen Ion + PC(22:5(4Z,7Z,10Z,13Z,16Z)/20:2(11Z,14Z)); catalyst: Choline/ethanolaminephosphotransferase
10. PS(22:5(4Z,7Z,10Z,13Z,16Z)/20:2(11Z,14Z)) => PE(22:5(4Z,7Z,10Z,13Z,16Z)/20:2(11Z,14Z)) + Carbon dioxide; catalyst: Phosphatidylserine decarboxylase